Organism: Escherichia coli
Category: Metabolic

Description:
Phospholipids are membrane components in E. coli. The major phospholipids of E. coli are phosphatidylethanolamine, phosphatidylglycerol and cardiolipin. All phospholipids contain sn-glycerol-3-phosphate esterified with fatty acids at the sn-1 and sn-2 positions. The reaction starts from a glycerone phosphate (dihydroxyacetone phosphate) produced in glycolysis. The glycerone phosphate is transformed to a sn-glycerol 3-phosphate (glycerol 3 phosphate) by NADPH driven glycerol-3-phosphate dehydrogenase. Sn-glycerol 3-phosphate is transformed to a 1-acyl-sn-glycerol 3-phosphate(1-oleyl-2-lyso-phosphatidate , 1-palmitoylglycerol 3-phosphate , 1-stearoyl-sn-glycerol 3-phosphate). This can be achieve by a sn-glycerol-3-phosphate 1-0-acyltransferase that interacts either with a long-chain acyl-CoA or with an acyl-[acp]. The 1-acyl-sn-glycerol 3-phosphate is transformed into a 1,2-diacyl-sn-glycerol 3-phosphate through a 1-acylglycerol-3-phosphate O-acyltransferase. This compound is then converted into a CPD-diacylglycerol through a CTP (phosphatidate cytididyltransferase. CPD-diacylglycerol can be transformed either to a L-1-phosphatidylserine or a L-1-phosphatidylglycerol-phosphate through a phosphatidylserine synthase or a phosphatidylglycerophosphate synthase respectively. The L-1-phosphatidylserine transforms into L-1-phosphatidylethanolamine through a phosphatidylserine decarboxylase, o the other hand L-1-phosphatidylglycerol-phosphate gets transformed into a L-1-phosphatidyl-glycerol through a phosphatidylglycerophosphatase. These 2 products combines produce a cardiolipin and a ethanolamine. The L-1 phosphatidyl-glycerol can also interact with cardiolipin synthase resulting in a glycerol and a cardiolipin.

References:
PMID 26443744

Pathway: Phospholipid Biosynthesis CL(14:1(9Z)/14:1(9Z)/18:1(9Z)/20:1(13Z)) (PW759937)